Pathway: Citrate cycle (TCA cycle) - Ehrlichia chaffeensis Heartland
KEGG pathway echa00020
Organism: Ehrlichia chaffeensis Heartland (Prokaryotes > Bacteria > Alphaproteobacteria > Ehrlichia)
Derived from the reference map by orthology, which does not show that the pathway is active here.
Class: Metabolism > Carbohydrate metabolism

The citrate cycle (TCA cycle, Krebs cycle) is an important aerobic pathway for the final steps of the oxidation of carbohydrates and fatty acids. The cycle starts with acetyl-CoA, the activated form of acetate, derived from glycolysis and pyruvate oxidation for carbohydrates and from beta oxidation of fatty acids. The two-carbon acetyl group in acetyl-CoA is transferred to the four-carbon compound of oxaloacetate to form the six-carbon compound of citrate. In a series of reactions two carbons in citrate are oxidized to CO2 and the reaction pathway supplies NADH for use in the oxidative phosphorylation and other metabolic processes. The pathway also supplies important precursor metabolites including 2-oxoglutarate. At the end of the cycle the remaining four-carbon part is transformed back to oxaloacetate. According to the genome sequence data, many organisms seem to lack genes for the full cycle, but contain genes for specific segments.

## Citrate cycle, first carbon oxidation, oxaloacetate => 2-oxoglutarate (module M00010, complete in this genome)
1) Oxaloacetate + Acetyl-CoA <=> Citrate. Citrate + CoA <=> Acetyl-CoA + H2O + Oxaloacetate (R00351, EC 2.3.3.1). Catalysed by citrate synthase: gltA (ECHHL_0951).
2) Citrate <=> Isocitrate. Citrate <=> cis-Aconitate + H2O (R01325, EC 4.2.1.3). Catalysed by aconitate hydratase A / 2-methylisocitrate dehydratase: ECHHL_0135. Then: Isocitrate <=> cis-Aconitate + H2O (R01900, EC 4.2.1.3). Catalysed by aconitate hydratase A / 2-methylisocitrate dehydratase: ECHHL_0135. Alternatively: Citrate <=> Isocitrate (R01324, EC 4.2.1.3). Catalysed by aconitate hydratase A / 2-methylisocitrate dehydratase: ECHHL_0135.
3) Isocitrate => 2-Oxoglutarate. Isocitrate + NADP+ <=> Oxalosuccinate + NADPH + H+ (R01899, EC 1.1.1.42). Catalysed by isocitrate dehydrogenase: icd (ECHHL_0069). Then: Oxalosuccinate <=> 2-Oxoglutarate + CO2 (R00268, EC 1.1.1.42). Catalysed by isocitrate dehydrogenase: icd. Alternatively: Isocitrate + NADP+ <=> 2-Oxoglutarate + CO2 + NADPH + H+ (R00267, EC 1.1.1.42). Catalysed by isocitrate dehydrogenase: icd.

## Pyruvate oxidation, pyruvate => acetyl-CoA (module M00307, complete in this genome)
1) Pyruvate + Thiamin diphosphate => 2-(alpha-Hydroxyethyl)thiamine diphosphate. Pyruvate + Thiamin diphosphate <=> 2-(alpha-Hydroxyethyl)thiamine diphosphate + CO2 (R00014, EC 1.2.4.1). Catalysed by pyruvate dehydrogenase E1 component subunit alpha: pdhA (ECHHL_0185); pyruvate dehydrogenase E1 component subunit beta: ECHHL_0923.
2) 2-(alpha-Hydroxyethyl)thiamine diphosphate + Enzyme N6-(lipoyl)lysine <=> [Dihydrolipoyllysine-residue acetyltransferase] S-acetyldihydrolipoyllysine + Thiamin diphosphate (R03270, EC 1.2.4.1). Catalysed by pyruvate dehydrogenase E1 component subunit alpha: pdhA; pyruvate dehydrogenase E1 component subunit beta: ECHHL_0923.
3) [Dihydrolipoyllysine-residue acetyltransferase] S-acetyldihydrolipoyllysine <=> Acetyl-CoA + Enzyme N6-(dihydrolipoyl)lysine. Acetyl-CoA + Enzyme N6-(dihydrolipoyl)lysine <=> CoA + [Dihydrolipoyllysine-residue acetyltransferase] S-acetyldihydrolipoyllysine (R02569, EC 2.3.1.12). Catalysed by pyruvate dehydrogenase E2 component (dihydrolipoyllysine-residue acetyltransferase): ECHHL_0966.
- Alternative to steps 1-3: Pyruvate => Acetyl-CoA. Pyruvate + CoA + NAD+ <=> Acetyl-CoA + CO2 + NADH + H+ (R00209, EC 1.2.1.104). Catalysed by pyruvate dehydrogenase E1 component subunit alpha: pdhA; pyruvate dehydrogenase E1 component subunit beta: ECHHL_0923; dihydrolipoyl dehydrogenase: ECHHL_0443, ECHHL_0875; pyruvate dehydrogenase E2 component (dihydrolipoyllysine-residue acetyltransferase): ECHHL_0966.
4) Enzyme N6-(dihydrolipoyl)lysine <=> Enzyme N6-(lipoyl)lysine. Enzyme N6-(dihydrolipoyl)lysine + NAD+ <=> Enzyme N6-(lipoyl)lysine + NADH + H+ (R07618, EC 1.8.1.4). Catalysed by dihydrolipoyl dehydrogenase: ECHHL_0443, ECHHL_0875.

## Citrate cycle (TCA cycle, Krebs cycle) (module M00009, partly present)
1) Acetyl-CoA + Oxaloacetate <=> Citrate. Reaction R00351 (gltA), as in step 1 of module M00010.
2) Citrate <=> Isocitrate. Reaction R01325 (ECHHL_0135), as in step 2 of module M00010. Then: Reaction R01900 (ECHHL_0135), as in step 2 of module M00010. Alternatively: Reaction R01324 (ECHHL_0135), as in step 2 of module M00010.
3) Isocitrate => 2-Oxoglutarate. Reaction R01899 (icd), as in step 3 of module M00010. Then: Reaction R00268 (icd), as in step 3 of module M00010. Alternatively: Reaction R00267 (icd), as in step 3 of module M00010.
4) 2-Oxoglutarate + Enzyme N6-(lipoyl)lysine => [Dihydrolipoyllysine-residue succinyltransferase] S-succinyldihydrolipoyllysine. 2-Oxoglutarate + Thiamin diphosphate <=> 3-Carboxy-1-hydroxypropyl-ThPP + CO2 (R00621, EC 1.2.4.2). Catalysed by 2-oxoglutarate dehydrogenase E1 component: sucA (ECHHL_0736). Then: 3-Carboxy-1-hydroxypropyl-ThPP + Enzyme N6-(lipoyl)lysine <=> [Dihydrolipoyllysine-residue succinyltransferase] S-succinyldihydrolipoyllysine + Thiamin diphosphate (R03316, EC 1.2.4.2). Catalysed by 2-oxoglutarate dehydrogenase E1 component: sucA. Alternatively: 2-Oxoglutarate + Enzyme N6-(lipoyl)lysine <=> [Dihydrolipoyllysine-residue succinyltransferase] S-succinyldihydrolipoyllysine + CO2 (R01700, EC 1.2.4.2). Catalysed by 2-oxoglutarate dehydrogenase E1 component: sucA.
5) [Dihydrolipoyllysine-residue succinyltransferase] S-succinyldihydrolipoyllysine <=> Succinyl-CoA + Enzyme N6-(dihydrolipoyl)lysine. Succinyl-CoA + Enzyme N6-(dihydrolipoyl)lysine <=> CoA + [Dihydrolipoyllysine-residue succinyltransferase] S-succinyldihydrolipoyllysine (R02570, EC 2.3.1.61). Catalysed by 2-oxoglutarate dehydrogenase E2 component (dihydrolipoamide succinyltransferase): sucB (ECHHL_0109).
6) Enzyme N6-(dihydrolipoyl)lysine <=> Enzyme N6-(lipoyl)lysine. Reaction R07618 (ECHHL_0443, ECHHL_0875), as in step 4 of module M00307.
7) Succinyl-CoA <=> Succinate. ATP + Succinate + CoA <=> ADP + Orthophosphate + Succinyl-CoA (R00405, EC 6.2.1.5). Catalysed by succinyl-CoA synthetase alpha subunit: sucD (ECHHL_0864); succinyl-CoA synthetase beta subunit: sucC (ECHHL_0863).
8) Succinate <=> Fumarate. Quinone + Succinate <=> Hydroquinone + Fumarate (R02164, EC 1.3.5.1). Catalysed by succinate dehydrogenase flavoprotein subunit: sdhA (ECHHL_0263); succinate dehydrogenase iron-sulfur subunit: ECHHL_0264.
9) Fumarate <=> (S)-Malate. (S)-Malate <=> Fumarate + H2O (R01082, EC 4.2.1.2). Catalysed by fumarate hydratase, class II: fumC (ECHHL_0321).
10) (S)-Malate <=> Oxaloacetate. (S)-Malate + NAD+ <=> Oxaloacetate + NADH + H+ (R00342, EC 1.1.1.37). Catalysed by malate dehydrogenase: mdh (ECHHL_0565).

## Modules complete in this genome
- Citrate cycle, first carbon oxidation, oxaloacetate => 2-oxoglutarate (M00010)
- Pyruvate oxidation, pyruvate => acetyl-CoA (M00307)
